KBase model GCF_001046955.1: Nicotinate and nicotinamide metabolism
Organism: Marinovum algicola DG 898
14 reactions and 15 genes.
The model file names no subsystems; reactions are grouped by the subsystem or pathway that their identifiers have in BiGG, VMH, KEGG or MetaCyc, so a group may be only a fragment of its pathway.

1. Nicotinamide ribonucleotide phosphohydrolase, EC 3.1.3.5
   H2O + Nicotinamide ribonucleotide → Phosphate + N-Ribosylnicotinamide  (cytosol)
   Genes: MALG_RS12860

2. N-Ribosylnicotinamide:orthophosphate ribosyltransferase, EC 2.4.2.1
   Phosphate + N-Ribosylnicotinamide ⇌ H+ + Nicotinamide + Ribose 1-phosphate  (cytosol)
   Genes: MALG_RS13375

3. Nicotinamide amidohydrolase, EC 3.5.1.19, 3.5.1.4
   H2O + Nicotinamide → NH3 + Niacin  (cytosol)
   Genes: MALG_RS17035

4. Nicotinate D-ribonucleoside:orthophosphate ribosyltransferase, EC 2.4.2.1
   Phosphate + Nicotinate D-ribonucleoside ⇌ H+ + Niacin + Ribose 1-phosphate  (cytosol)
   Genes: MALG_RS13375

5. Nicotinate D-ribonucleotide:diphosphate phosphoribosyltransferase, EC 2.4.2.11
   PPi + Nicotinate ribonucleotide ⇌ PRPP + Niacin  (cytosol)
   Genes: MALG_RS17030

6. Nicotinate-nucleotide:pyrophosphate phosphoribosyltransferase (carboxylating), EC 2.4.2.19
   H+ + PRPP + Quinolinate → CO2 + PPi + Nicotinate ribonucleotide  (cytosol)
   Genes: MALG_RS00160 and MALG_RS18015

7. Nicotinate D-ribonucleotide phosphohydrolase, EC 3.1.3.5
   H2O + Nicotinate ribonucleotide → Phosphate + Nicotinate D-ribonucleoside  (cytosol)
   Genes: MALG_RS12860

8. ATP:nicotinamide-nucleotide adenylyltransferase, EC 2.7.7.1, 2.7.7.18
   ATP + Nicotinate ribonucleotide ⇌ PPi + Deamido-NAD  (cytosol)
   Genes: MALG_RS13205

9. Deamido-NAD+:L-glutamine amido-ligase (AMP-forming), EC 6.3.5.1
   H2O + ATP + L-Glutamine + Deamido-NAD → NAD + PPi + AMP + L-Glutamate + 2 H+  (cytosol)
   Genes: MALG_RS02815

10. deamido-NAD+:ammonia ligase (AMP-forming), EC 6.3.1.5, 6.3.5.1
   ATP + NH3 + Deamido-NAD → NAD + PPi + AMP + 2 H+  (cytosol)
   Genes: MALG_RS02815

11. NADPH:NAD+ oxidoreductase (B-specific), EC 1.6.1.1, 1.6.1.2, 1.6.1.3
   NAD + NADPH ⇌ NADH + NADP  (cytosol)
   Genes: MALG_RS11730 or MALG_RS11725

12. ATP:NAD+ 2'-phosphotransferase, EC 2.7.1.23
   ATP + NAD ⇌ NADP + ADP + H+  (cytosol)
   Genes: MALG_RS03300

13. L-aspartate:oxygen oxidoreductase, EC 1.4.3.16
   O2 + L-Aspartate → H2O2 + H+ + Iminoaspartate  (cytosol)
   Genes: MALG_RS00155 and MALG_RS18020

14. glycerone phosphate:iminosuccinate alkyltransferase (cyclizing), EC 2.5.1.72
   Glycerone-phosphate + Iminoaspartate → 2 H2O + Phosphate + Quinolinate  (cytosol)
   Genes: MALG_RS00150 and MALG_RS18025